A KEGG organism pathway
Organism: Picosynechococcus sp. PCC 7003 (Prokaryotes > Bacteria > Cyanobacteriota > Picosynechococcus)
The steps and any description are KEGG's general ones. This genome's genes are matched to them by orthology.

## Reactions
Trinitrotoluene => 4-Hydroxylamino-2,6-dinitrotoluene. Trinitrotoluene + 2 NADPH + 2 H+ <=> 4-Hydroxylamino-2,6-dinitrotoluene + 2 NADP+ + H2O (R08014, EC 1.-.-.-). Catalysed by N-ethylmaleimide reductase: AWQ21_12310.
Trinitrotoluene => 4-Hydroxylamino-2,6-dinitrotoluene. Trinitrotoluene + 2 NADH + 2 H+ <=> 4-Hydroxylamino-2,6-dinitrotoluene + 2 NAD+ + H2O (R08017, EC 1.-.-.-). Catalysed by N-ethylmaleimide reductase: AWQ21_12310.
Trinitrotoluene => 2-Hydroxylamino-4,6-dinitrotoluene. Trinitrotoluene + 2 NADH + 2 H+ <=> 2-Hydroxylamino-4,6-dinitrotoluene + 2 NAD+ + H2O (R08042, EC 1.-.-.-). Catalysed by N-ethylmaleimide reductase: AWQ21_12310.

The pathway described above: Nitrotoluene degradation - Picosynechococcus sp. PCC 7003
KEGG pathway syl00633
Class: Metabolism > Xenobiotics biodegradation and metabolism
